A KEGG organism pathway
Organism: Levilactobacillus brevis KB290 (Prokaryotes > Bacteria > Bacilli > Levilactobacillus)
Projected from a reference pathway through KEGG orthologs, so not all of it need apply to this organism.
Only part of this genome's gene assignments is listed here.

Reaction sequence 1 (genes listed for only part of it)
Step 1: Pantothenate => D-4'-Phosphopantothenate. Reaction R03018.
Step 2: D-4'-Phosphopantothenate => (R)-4'-Phosphopantothenoyl-L-cysteine. CTP + D-4'-Phosphopantothenate + L-Cysteine <=> CMP + Diphosphate + (R)-4'-Phosphopantothenoyl-L-cysteine (R04231, EC 6.3.2.5). Catalysed by phosphopantothenoylcysteine decarboxylase / phosphopantothenate---cysteine ligase: LVISKB_1003.
Step 3: (R)-4'-Phosphopantothenoyl-L-cysteine => Pantetheine 4'-phosphate. (R)-4'-Phosphopantothenoyl-L-cysteine <=> Pantetheine 4'-phosphate + CO2 (R03269, EC 4.1.1.36). Catalysed by phosphopantothenoylcysteine decarboxylase / phosphopantothenate---cysteine ligase: LVISKB_1003.
Step 4: Pantetheine 4'-phosphate => Dephospho-CoA. ATP + Pantetheine 4'-phosphate <=> Diphosphate + Dephospho-CoA (R03035, EC 2.7.7.3). Catalysed by pantetheine-phosphate adenylyltransferase: LVISKB_1344.
Step 5: Dephospho-CoA => CoA. Reaction R00130.

Reaction sequence 2 (genes listed for only part of it)
Step 1: IMP => N6-(1,2-Dicarboxyethyl)-AMP. Reaction R01135.
Step 2: N6-(1,2-Dicarboxyethyl)-AMP => AMP. N6-(1,2-Dicarboxyethyl)-AMP <=> Fumarate + AMP (R01083, EC 4.3.2.2). Catalysed by adenylosuccinate lyase: LVISKB_0227.
Step 3: AMP => ADP. ATP + AMP <=> 2 ADP (R00127, EC 2.7.4.3). Catalysed by adenylate kinase: LVISKB_1609.
Step 4: ADP => ATP. Reaction R00331.

Further reactions
* 2-Succinylbenzoate => 2-Succinylbenzoyl-CoA. ATP + 2-Succinylbenzoate + CoA <=> AMP + Diphosphate + 2-Succinylbenzoyl-CoA (R04030, EC 6.2.1.26). Catalysed by o-succinylbenzoate---CoA ligase: LVISKB_0064.
* 1,4-Dihydroxy-2-naphthoyl-CoA => 1,4-Dihydroxy-2-naphthoate. 1,4-Dihydroxy-2-naphthoyl-CoA + H2O <=> 1,4-Dihydroxy-2-naphthoate + CoA (R07262, EC 3.1.2.28). Catalysed by 1,4-dihydroxy-2-naphthoyl-CoA hydrolase: LVISKB_0062.
* L-Glutamate => L-Glutamyl-tRNA(Glu). tRNA(Glu) + L-Glutamate + ATP <=> L-Glutamyl-tRNA(Glu) + Diphosphate + AMP (R05578, EC 6.1.1.24). Catalysed by nondiscriminating glutamyl-tRNA synthetase: LVISKB_0075, LVISKB_0592.
* Enoylglutaryl-[acp] methyl ester => Glutaryl-[acp] methyl ester. Enoylglutaryl-[acp] methyl ester + NADPH + H+ <=> Glutaryl-[acp] methyl ester + NADP+ (R10118, EC 1.3.1.10). Catalysed by enoyl-[acyl-carrier protein] reductase I: LVISKB_1046.
* Enoylpimeloyl-[acp] methyl ester => Pimeloyl-[acyl-carrier protein] methyl ester. Enoylpimeloyl-[acp] methyl ester + NADPH + H+ <=> Pimeloyl-[acyl-carrier protein] methyl ester + NADP+ (R10122, EC 1.3.1.10). Catalysed by enoyl-[acyl-carrier protein] reductase I: LVISKB_1046.
* GTP => 2,5-Diamino-6-(5-phospho-D-ribosylamino)pyrimidin-4(3H)-one. GTP + 4 H2O <=> Formate + 2,5-Diamino-6-(5-phospho-D-ribosylamino)pyrimidin-4(3H)-one + 2 Orthophosphate (R00425, EC 3.5.4.25). Catalysed by 3,4-dihydroxy 2-butanone 4-phosphate synthase / GTP cyclohydrolase II: LVISKB_1592.
* D-Ribulose 5-phosphate => L-3,4-Dihydroxybutan-2-one 4-phosphate. D-Ribulose 5-phosphate <=> L-3,4-Dihydroxybutan-2-one 4-phosphate + Formate (R07281, EC 4.1.99.12). Catalysed by 3,4-dihydroxy 2-butanone 4-phosphate synthase / GTP cyclohydrolase II: LVISKB_1592.
* Riboflavin => FMN. ATP + Riboflavin <=> ADP + FMN (R00549, EC 2.7.1.26). Catalysed by riboflavin kinase / FMN adenylyltransferase: LVISKB_1273.
* FMN => FAD. ATP + FMN <=> Diphosphate + FAD (R00161, EC 2.7.7.2). Catalysed by riboflavin kinase / FMN adenylyltransferase: LVISKB_1273.
* Adenylyl-[sulfur-carrier protein] => Thiocarboxy-[sulfur-carrier protein]. [Enzyme]-S-sulfanylcysteine + Adenylyl-[sulfur-carrier protein] + Reduced acceptor <=> AMP + Thiocarboxy-[sulfur-carrier protein] + [Enzyme]-cysteine + Acceptor (R07461, EC 2.8.1.4). Catalysed by tRNA uracil 4-sulfurtransferase: LVISKB_0814.
* Demethylmenaquinol => Menaquinol. Demethylmenaquinol + S-Adenosyl-L-methionine <=> Menaquinol + S-Adenosyl-L-homocysteine (R09736, EC 2.1.1.163). Catalysed by demethylmenaquinone methyltransferase / 2-methoxy-6-polyprenyl-1,4-benzoquinol methylase: LVISKB_1905.
* 2-Methoxy-6-all-trans-polyprenyl-1,4-benzoquinol => 5-Methoxy-2-methyl-3-(all-trans-polyprenyl)benzene-1,4-diol. S-Adenosyl-L-methionine + 2-Methoxy-6-all-trans-polyprenyl-1,4-benzoquinol <=> S-Adenosyl-L-homocysteine + 5-Methoxy-2-methyl-3-(all-trans-polyprenyl)benzene-1,4-diol (R09737, EC 2.1.1.201). Catalysed by demethylmenaquinone methyltransferase / 2-methoxy-6-polyprenyl-1,4-benzoquinol methylase: LVISKB_1905.
* Deamino-NAD+ => NAD+. ATP + Deamino-NAD+ + Ammonia <=> AMP + Diphosphate + NAD+ (R00189, EC 6.3.1.5). Catalysed by NAD+ synthase: LVISKB_0553.
* Dihydropteroate => Dihydrofolate. ATP + Dihydropteroate + L-Glutamate <=> ADP + Orthophosphate + Dihydrofolate (R02237, EC 6.3.2.12, 6.3.2.17). Catalysed by dihydrofolate synthase / folylpolyglutamate synthase: LVISKB_0817.
* Dihydrofolate <=> Tetrahydrofolate. Tetrahydrofolate + NAD+ <=> Dihydrofolate + NADH + H+ (R00936, EC 1.5.1.3). Catalysed by dihydrofolate reductase: LVISKB_1194.
* Dihydrofolate <=> Tetrahydrofolate. Tetrahydrofolate + NADP+ <=> Dihydrofolate + NADPH + H+ (R00939, EC 1.5.1.3). Catalysed by dihydrofolate reductase: LVISKB_1194.
* Thiamine => Thiamin diphosphate. ATP + Thiamine <=> AMP + Thiamin diphosphate (R00619, EC 2.7.6.2). Catalysed by thiamine pyrophosphokinase: LVISKB_1011.
* Dihydrolipoylprotein => Enzyme N6-(dihydrolipoyl)lysine. Dihydrolipoylprotein + Lipoyl-carrier protein E2 <=> Glycine cleavage system H + Enzyme N6-(dihydrolipoyl)lysine (R12432, EC 2.3.1.204). Catalysed by lipoyl-[GcvH]:protein N-lipoyltransferase: LVISKB_0489.
* Dihydrofolate <=> Folate. Dihydrofolate + NAD+ <=> Folate + NADH + H+ (R02235, EC 1.5.1.3). Catalysed by dihydrofolate reductase: LVISKB_1194.
* Folate => Tetrahydrofolate. Tetrahydrofolate + 2 NAD+ <=> Folate + 2 NADH + 2 H+ (R00937, EC 1.5.1.3). Catalysed by dihydrofolate reductase: LVISKB_1194.
* Tetrahydrofolate <=> THF-L-glutamate. ATP + Tetrahydrofolate + L-Glutamate <=> ADP + Orthophosphate + THF-L-glutamate (R00942, EC 6.3.2.17). Catalysed by dihydrofolate synthase / folylpolyglutamate synthase: LVISKB_0817.
* Folate => Tetrahydrofolate. Tetrahydrofolate + 2 NADP+ <=> Folate + 2 NADPH + 2 H+ (R00940, EC 1.5.1.3). Catalysed by dihydrofolate reductase: LVISKB_1194.
* Dihydrofolate <=> Folate. Dihydrofolate + NADP+ <=> Folate + NADPH + H+ (R02236, EC 1.5.1.3). Catalysed by dihydrofolate reductase: LVISKB_1194.
* Enzyme N6-(dihydrolipoyl)lysine <=> Enzyme N6-(lipoyl)lysine. Enzyme N6-(dihydrolipoyl)lysine + NAD+ <=> Enzyme N6-(lipoyl)lysine + NADH + H+ (R07618, EC 1.8.1.4). Catalysed by dihydrolipoyl dehydrogenase: LVISKB_1352.
* Nicotinate => Nicotinate D-ribonucleotide. Nicotinate D-ribonucleotide + Diphosphate + ADP + Orthophosphate <=> Nicotinate + 5-Phospho-alpha-D-ribose 1-diphosphate + ATP + H2O + H+ (R01724, EC 6.3.4.21). Catalysed by nicotinate phosphoribosyltransferase: LVISKB_0552.
* L-Cysteine => [Enzyme]-S-sulfanylcysteine. [Enzyme]-cysteine + L-Cysteine <=> [Enzyme]-S-sulfanylcysteine + L-Alanine (R07460, EC 2.8.1.7). Catalysed by cysteine desulfurase: LVISKB_0813, LVISKB_1384.
* Octanoic acid => [Lipoyl-carrier protein E2]-N6-octanoyl-L-lysine. ATP + Octanoic acid + Lipoyl-carrier protein E2 <=> [Lipoyl-carrier protein E2]-N6-octanoyl-L-lysine + AMP + Diphosphate (R12429, EC 6.3.1.20). Catalysed by lipoate---protein ligase: LVISKB_1588.
* 7,8-Dihydrobiopterin => Tetrahydrobiopterin. Tetrahydrobiopterin + NADP+ <=> 7,8-Dihydrobiopterin + NADPH + H+ (R11765, EC 1.5.1.3). Catalysed by dihydrofolate reductase: LVISKB_1194.
* THF-polyglutamate <=> THF-polyglutamate. ATP + THF-polyglutamate(n) + L-Glutamate <=> ADP + Orthophosphate + THF-polyglutamate(n+1) (R04241, EC 6.3.2.17). Catalysed by dihydrofolate synthase / folylpolyglutamate synthase: LVISKB_0817.

Name of this pathway: Biosynthesis of cofactors - Levilactobacillus brevis KB290
KEGG pathway lbk01240
Class: Pathway map

Modules complete in this genome
* Riboflavin biosynthesis, plants and bacteria, GTP => riboflavin/FMN/FAD (M00125)
* Adenine ribonucleotide biosynthesis, IMP => ADP,ATP (M00049)
* Coenzyme A biosynthesis, pantothenate => CoA (M00120)
